One subsystem of SRR9222105.asm1 (Gibbons-Lab/2021_microbiome_course_data), a genome-scale metabolic model of an organism or community that the file does not name: 12 reactions and 17 genes.
The model file names no subsystems; reactions are grouped by the subsystem or pathway that their identifiers have in BiGG, VMH, KEGG or MetaCyc, so a group may be only a fragment of its pathway.

reaction | equation | compartment | EC | gene rule | PMID
ATP synthase (four protons for one ATP) (periplasm) | ADP [cytosol] + 4 H+ [periplasm] + Phosphate [cytosol] <-> ATP [cytosol] + H2O [cytosol] + 3 H+ [cytosol] | several | 3.6.3.14 | (k141_49_33 and k141_49_37 and k141_49_38) or (k141_49_33 and k141_49_37 and k141_49_38 and k141_49_39) | -
Calcium transport via ABC system | ATP [cytosol] + Calcium [extracellular space] + H2O [cytosol] -> ADP [cytosol] + Calcium [cytosol] + H+ [cytosol] + Phosphate [cytosol] | several | 3.6.3.8 | k141_15_66 or k141_45_30 | -
CYO1b | 2 Ferrocytochrome c C42H53FeN8O6S2 + 0.5 O2 -> 2 Ferricytochrome c C42H52FeN8O6S2 + H2O | cytosol | - | - | -
Cytochrome oxidase bd (ubiquinol-8: 2 protons) | 2 H+ [cytosol] + 0.5 O2 [cytosol] + Ubiquinol-8 [cytosol] -> H2O [cytosol] + 2 H+ [extracellular space] + Ubiquinone-8 [cytosol] | several | - | k141_30_207 | -
L-Lactate dehydrogenase (ubiquinone) | L-Lactate + Ubiquinone-8 -> Pyruvate + Ubiquinol-8 | cytosol | 1.1.2.3 | k141_61_17 | -
Nitrite Reductase (NADH) | 5 H+ + 3 NADH + Nitrite -> 2 H2O + 3 NAD+ + Ammonium | cytosol | 1.7.1.15, 1.7.1.4 | k141_4_138 | -
Succinate dehyrdogenase | FADH2 + Ubiquinone-8 -> FAD + Ubiquinol-8 | cytosol | - | k141_10_33 | -
Tetrathionate Dehydrogenase Demethylmenaquinol 8 periplasm | 2-Demethylmenaquinol 8 [cytosol] + Tetrathionate [periplasm] -> 2-Demethylmenaquinone 8 [cytosol] + 2 H+ [periplasm] + 2 Thiosulfate [periplasm] | several | - | - | -
Thioredoxin reductase (NADPH) | H+ + NADPH + Oxidized thioredoxin -> NADP+ + Reduced thioredoxin | cytosol | 1.6.4.5, 1.8.1.9 | k141_15_102 or k141_44_24 or k141_45_16 or k141_47_28 or k141_47_29 or (k141_44_24 and k141_45_16) or (k141_45_16 and k141_47_29) or (k141_45_16 and k141_47_28 and k141_47_29) | -
Cytochrome oxidase bd (menaquinol-8: 2 protons) (periplasm) | 2 H+ [cytosol] + Menaquinol 8 [cytosol] + 0.5 O2 [cytosol] -> H2O [cytosol] + 2 H+ [periplasm] + Menaquinone 8 [cytosol] | several | - | k141_65_46 | -
L-Lactate dehydrogenase (menaquinone) | L-Lactate + Menaquinone 8 -> Menaquinol 8 + Pyruvate | cytosol | 1.1.2.3 | k141_61_17 | -
NADPH Quinone Reductase (Menaquinone-8) | H+ + Menaquinone 8 + NADPH -> Menaquinol 8 + NADP+ | cytosol | - | k141_30_81 | -

Subsystem: Oxidative Phosphorylation